A KEGG organism pathway
Organism: Vulpes lagopus (Arctic fox) (Eukaryotes > Animals > Mammals > Carnivora) (part 1 of 15)
The steps and any description are KEGG's general ones. This genome's genes are matched to them by orthology.

[Reaction sequence 1]
Step 1: Acetyl-[acyl-carrier protein] + Malonyl-[acyl-carrier protein] <=> Acetoacetyl-[acp]. Acetyl-[acyl-carrier protein] + Malonyl-[acyl-carrier protein] <=> Acetoacetyl-[acp] + CO2 + Acyl-carrier protein (R04355, EC 2.3.1.179, 2.3.1.85). Catalysed by fatty acid synthase, animal type: FASN (121472961); 3-oxoacyl-[acyl-carrier-protein] synthase II: OXSM (121478771), 121495275.
Step 2: Acetoacetyl-[acp] <=> (3R)-3-Hydroxybutanoyl-[acyl-carrier protein]. (3R)-3-Hydroxybutanoyl-[acyl-carrier protein] + NADP+ <=> Acetoacetyl-[acp] + NADPH + H+ (R04533, EC 1.1.1.100, 2.3.1.85, 1.1.1.-). Catalysed by 3-oxoacyl-[acyl-carrier protein] reductase: 121495276; fatty acid synthase, animal type: FASN; carbonyl reductase 4 / 3-oxoacyl-[acyl-carrier protein] reductase beta subunit: CBR4 (121497078).
Step 3: (3R)-3-Hydroxybutanoyl-[acyl-carrier protein] <=> But-2-enoyl-[acyl-carrier protein]. (3R)-3-Hydroxybutanoyl-[acyl-carrier protein] <=> But-2-enoyl-[acyl-carrier protein] + H2O (R04428, EC 2.3.1.85, 4.2.1.59, 4.2.1.-). Catalysed by fatty acid synthase, animal type: FASN; 3-hydroxyacyl-[acyl-carrier-protein] dehydratase: 121495272; 3-hydroxyacyl-thioester dehydratase, animal type: HTD2 (121495987).
Step 4: But-2-enoyl-[acyl-carrier protein] <=> Butyryl-[acp]. Butyryl-[acp] + NADP+ <=> But-2-enoyl-[acyl-carrier protein] + NADPH + H+ (R04430, EC 2.3.1.85, 1.3.1.-). Catalysed by fatty acid synthase, animal type: FASN; mitochondrial enoyl-[acyl-carrier protein] reductase / trans-2-enoyl-CoA reductase: MECR (121496584).
Step 5: Butyryl-[acp] + Malonyl-[acyl-carrier protein] <=> 3-Oxohexanoyl-[acp]. Butyryl-[acp] + Malonyl-[acyl-carrier protein] <=> 3-Oxohexanoyl-[acp] + CO2 + Acyl-carrier protein (R04952, EC 2.3.1.179, 2.3.1.85). Catalysed by fatty acid synthase, animal type: FASN; 3-oxoacyl-[acyl-carrier-protein] synthase II: OXSM, 121495275.
Step 6: 3-Oxohexanoyl-[acp] <=> (3R)-3-Hydroxyhexanoyl-[acyl-carrier protein]. (3R)-3-Hydroxyhexanoyl-[acyl-carrier protein] + NADP+ <=> 3-Oxohexanoyl-[acp] + NADPH + H+ (R04953, EC 1.1.1.100, 2.3.1.85, 1.1.1.-). Catalysed by 3-oxoacyl-[acyl-carrier protein] reductase: 121495276; fatty acid synthase, animal type: FASN; carbonyl reductase 4 / 3-oxoacyl-[acyl-carrier protein] reductase beta subunit: CBR4.
Step 7: (3R)-3-Hydroxyhexanoyl-[acyl-carrier protein] <=> trans-Hex-2-enoyl-[acp]. (3R)-3-Hydroxyhexanoyl-[acyl-carrier protein] <=> trans-Hex-2-enoyl-[acp] + H2O (R04954, EC 2.3.1.85, 4.2.1.59, 4.2.1.-). Catalysed by fatty acid synthase, animal type: FASN; 3-hydroxyacyl-[acyl-carrier-protein] dehydratase: 121495272; 3-hydroxyacyl-thioester dehydratase, animal type: HTD2.
Step 8: trans-Hex-2-enoyl-[acp] <=> Hexanoyl-[acp]. Hexanoyl-[acp] + NADP+ <=> trans-Hex-2-enoyl-[acp] + NADPH + H+ (R04956, EC 2.3.1.85, 1.3.1.-). Catalysed by fatty acid synthase, animal type: FASN; mitochondrial enoyl-[acyl-carrier protein] reductase / trans-2-enoyl-CoA reductase: MECR.
Step 9: Hexanoyl-[acp] + Malonyl-[acyl-carrier protein] <=> 3-Oxooctanoyl-[acp]. Hexanoyl-[acp] + Malonyl-[acyl-carrier protein] <=> 3-Oxooctanoyl-[acp] + CO2 + Acyl-carrier protein (R04957, EC 2.3.1.179, 2.3.1.85). Catalysed by fatty acid synthase, animal type: FASN; 3-oxoacyl-[acyl-carrier-protein] synthase II: OXSM, 121495275.
Step 10: 3-Oxooctanoyl-[acp] <=> (3R)-3-Hydroxyoctanoyl-[acyl-carrier protein]. (3R)-3-Hydroxyoctanoyl-[acyl-carrier protein] + NADP+ <=> 3-Oxooctanoyl-[acp] + NADPH + H+ (R04536, EC 1.1.1.100, 2.3.1.85, 1.1.1.-). Catalysed by 3-oxoacyl-[acyl-carrier protein] reductase: 121495276; fatty acid synthase, animal type: FASN; carbonyl reductase 4 / 3-oxoacyl-[acyl-carrier protein] reductase beta subunit: CBR4.
Step 11: (3R)-3-Hydroxyoctanoyl-[acyl-carrier protein] <=> trans-Oct-2-enoyl-[acp]. (3R)-3-Hydroxyoctanoyl-[acyl-carrier protein] <=> trans-Oct-2-enoyl-[acp] + H2O (R04537, EC 2.3.1.85, 4.2.1.59, 4.2.1.-). Catalysed by fatty acid synthase, animal type: FASN; 3-hydroxyacyl-[acyl-carrier-protein] dehydratase: 121495272; 3-hydroxyacyl-thioester dehydratase, animal type: HTD2.
Step 12: trans-Oct-2-enoyl-[acp] <=> Octanoyl-[acp]. Octanoyl-[acp] + NADP+ <=> trans-Oct-2-enoyl-[acp] + NADPH + H+ (R04959, EC 2.3.1.85, 1.3.1.-). Catalysed by fatty acid synthase, animal type: FASN; mitochondrial enoyl-[acyl-carrier protein] reductase / trans-2-enoyl-CoA reductase: MECR.
Step 13: Octanoyl-[acp] + Malonyl-[acyl-carrier protein] <=> 3-Oxodecanoyl-[acp]. Octanoyl-[acp] + Malonyl-[acyl-carrier protein] <=> 3-Oxodecanoyl-[acp] + CO2 + Acyl-carrier protein (R04960, EC 2.3.1.179, 2.3.1.85). Catalysed by fatty acid synthase, animal type: FASN; 3-oxoacyl-[acyl-carrier-protein] synthase II: OXSM, 121495275.
Step 14: 3-Oxodecanoyl-[acp] <=> (3R)-3-Hydroxydecanoyl-[acyl-carrier protein]. (3R)-3-Hydroxydecanoyl-[acyl-carrier protein] + NADP+ <=> 3-Oxodecanoyl-[acp] + NADPH (R04534, EC 1.1.1.100, 2.3.1.85, 1.1.1.-). Catalysed by 3-oxoacyl-[acyl-carrier protein] reductase: 121495276; fatty acid synthase, animal type: FASN; carbonyl reductase 4 / 3-oxoacyl-[acyl-carrier protein] reductase beta subunit: CBR4.
Step 15: (3R)-3-Hydroxydecanoyl-[acyl-carrier protein] <=> trans-Dec-2-enoyl-[acp]. (3R)-3-Hydroxydecanoyl-[acyl-carrier protein] <=> trans-Dec-2-enoyl-[acp] + H2O (R04535, EC 2.3.1.85, 4.2.1.59, 4.2.1.-). Catalysed by fatty acid synthase, animal type: FASN; 3-hydroxyacyl-[acyl-carrier-protein] dehydratase: 121495272; 3-hydroxyacyl-thioester dehydratase, animal type: HTD2.
Step 16: trans-Dec-2-enoyl-[acp] <=> Decanoyl-[acp]. Decanoyl-[acp] + NADP+ <=> trans-Dec-2-enoyl-[acp] + NADPH + H+ (R04962, EC 2.3.1.85, 1.3.1.-). Catalysed by fatty acid synthase, animal type: FASN; mitochondrial enoyl-[acyl-carrier protein] reductase / trans-2-enoyl-CoA reductase: MECR.
Step 17: Decanoyl-[acp] + Malonyl-[acyl-carrier protein] <=> 3-Oxododecanoyl-[acp]. Decanoyl-[acp] + Malonyl-[acyl-carrier protein] <=> 3-Oxododecanoyl-[acp] + CO2 + Acyl-carrier protein (R04963, EC 2.3.1.179, 2.3.1.85). Catalysed by fatty acid synthase, animal type: FASN; 3-oxoacyl-[acyl-carrier-protein] synthase II: OXSM, 121495275.
Step 18: 3-Oxododecanoyl-[acp] <=> (3R)-3-Hydroxydodecanoyl-[acyl-carrier protein]. (3R)-3-Hydroxydodecanoyl-[acyl-carrier protein] + NADP+ <=> 3-Oxododecanoyl-[acp] + NADPH + H+ (R04964, EC 1.1.1.100, 2.3.1.85, 1.1.1.-). Catalysed by 3-oxoacyl-[acyl-carrier protein] reductase: 121495276; fatty acid synthase, animal type: FASN; carbonyl reductase 4 / 3-oxoacyl-[acyl-carrier protein] reductase beta subunit: CBR4.
Step 19: (3R)-3-Hydroxydodecanoyl-[acyl-carrier protein] <=> trans-Dodec-2-enoyl-[acp]. (3R)-3-Hydroxydodecanoyl-[acyl-carrier protein] <=> trans-Dodec-2-enoyl-[acp] + H2O (R04965, EC 2.3.1.85, 4.2.1.59, 4.2.1.-). Catalysed by fatty acid synthase, animal type: FASN; 3-hydroxyacyl-[acyl-carrier-protein] dehydratase: 121495272; 3-hydroxyacyl-thioester dehydratase, animal type: HTD2.
Step 20: trans-Dodec-2-enoyl-[acp] <=> Dodecanoyl-[acyl-carrier protein]. Dodecanoyl-[acyl-carrier protein] + NADP+ <=> trans-Dodec-2-enoyl-[acp] + NADPH + H+ (R04725, EC 2.3.1.85, 1.3.1.-). Catalysed by fatty acid synthase, animal type: FASN; mitochondrial enoyl-[acyl-carrier protein] reductase / trans-2-enoyl-CoA reductase: MECR.
Step 21: Dodecanoyl-[acyl-carrier protein] + Malonyl-[acyl-carrier protein] <=> 3-Oxotetradecanoyl-[acp]. Dodecanoyl-[acyl-carrier protein] + Malonyl-[acyl-carrier protein] <=> 3-Oxotetradecanoyl-[acp] + CO2 + Acyl-carrier protein (R04726, EC 2.3.1.179, 2.3.1.85). Catalysed by fatty acid synthase, animal type: FASN; 3-oxoacyl-[acyl-carrier-protein] synthase II: OXSM, 121495275.
Step 22: 3-Oxotetradecanoyl-[acp] <=> (3R)-3-Hydroxytetradecanoyl-[acyl-carrier protein]. (3R)-3-Hydroxytetradecanoyl-[acyl-carrier protein] + NADP+ <=> 3-Oxotetradecanoyl-[acp] + NADPH + H+ (R04566, EC 1.1.1.100, 2.3.1.85, 1.1.1.-). Catalysed by 3-oxoacyl-[acyl-carrier protein] reductase: 121495276; fatty acid synthase, animal type: FASN; carbonyl reductase 4 / 3-oxoacyl-[acyl-carrier protein] reductase beta subunit: CBR4.
Step 23: (3R)-3-Hydroxytetradecanoyl-[acyl-carrier protein] <=> trans-Tetradec-2-enoyl-[acp]. (3R)-3-Hydroxytetradecanoyl-[acyl-carrier protein] <=> trans-Tetradec-2-enoyl-[acp] + H2O (R04568, EC 2.3.1.85, 4.2.1.59, 4.2.1.-). Catalysed by fatty acid synthase, animal type: FASN; 3-hydroxyacyl-[acyl-carrier-protein] dehydratase: 121495272; 3-hydroxyacyl-thioester dehydratase, animal type: HTD2.
Step 24: trans-Tetradec-2-enoyl-[acp] <=> Tetradecanoyl-[acp]. Tetradecanoyl-[acp] + NADP+ <=> trans-Tetradec-2-enoyl-[acp] + NADPH + H+ (R04967, EC 2.3.1.85, 1.3.1.-). Catalysed by fatty acid synthase, animal type: FASN; mitochondrial enoyl-[acyl-carrier protein] reductase / trans-2-enoyl-CoA reductase: MECR.
Step 25: Tetradecanoyl-[acp] + Malonyl-[acyl-carrier protein] <=> 3-Oxohexadecanoyl-[acp]. Tetradecanoyl-[acp] + Malonyl-[acyl-carrier protein] <=> 3-Oxohexadecanoyl-[acp] + CO2 + Acyl-carrier protein (R04968, EC 2.3.1.179, 2.3.1.85). Catalysed by fatty acid synthase, animal type: FASN; 3-oxoacyl-[acyl-carrier-protein] synthase II: OXSM, 121495275.
Step 26: 3-Oxohexadecanoyl-[acp] <=> (3R)-3-Hydroxypalmitoyl-[acyl-carrier protein]. (3R)-3-Hydroxypalmitoyl-[acyl-carrier protein] + NADP+ <=> 3-Oxohexadecanoyl-[acp] + NADPH + H+ (R04543, EC 1.1.1.100, 2.3.1.85, 1.1.1.-). Catalysed by 3-oxoacyl-[acyl-carrier protein] reductase: 121495276; fatty acid synthase, animal type: FASN; carbonyl reductase 4 / 3-oxoacyl-[acyl-carrier protein] reductase beta subunit: CBR4.
Step 27: (3R)-3-Hydroxypalmitoyl-[acyl-carrier protein] <=> trans-Hexadec-2-enoyl-[acp]. (3R)-3-Hydroxypalmitoyl-[acyl-carrier protein] <=> trans-Hexadec-2-enoyl-[acp] + H2O (R04544, EC 2.3.1.85, 4.2.1.59, 4.2.1.-). Catalysed by fatty acid synthase, animal type: FASN; 3-hydroxyacyl-[acyl-carrier-protein] dehydratase: 121495272; 3-hydroxyacyl-thioester dehydratase, animal type: HTD2.
Step 28: trans-Hexadec-2-enoyl-[acp] <=> Hexadecanoyl-[acp]. Hexadecanoyl-[acp] + NADP+ <=> trans-Hexadec-2-enoyl-[acp] + NADPH + H+ (R04970, EC 2.3.1.85, 1.3.1.-). Catalysed by fatty acid synthase, animal type: FASN; mitochondrial enoyl-[acyl-carrier protein] reductase / trans-2-enoyl-CoA reductase: MECR.

[Reaction sequence 2]
Step 1: Palmitoyl-CoA <=> trans-Hexadec-2-enoyl-CoA. Palmitoyl-CoA + FAD <=> trans-Hexadec-2-enoyl-CoA + FADH2 (R01279, EC 1.3.3.6, 1.3.8.7, 1.3.8.8, 1.3.8.9). Catalysed by acyl-CoA oxidase: ACOX1 (121473843), ACOX3 (121489131); acyl-CoA dehydrogenase: ACADM (121487409); long-chain-acyl-CoA dehydrogenase: ACADL (121480677); very long chain acyl-CoA dehydrogenase: ACADVL (121499762).
Step 2: trans-Hexadec-2-enoyl-CoA <=> (S)-3-Hydroxyhexadecanoyl-CoA. (S)-3-Hydroxyhexadecanoyl-CoA <=> trans-Hexadec-2-enoyl-CoA + H2O (R04738, EC 4.2.1.17). Catalysed by enoyl-CoA hydratase: ECHS1 (121484369); enoyl-CoA hydratase / 3-hydroxyacyl-CoA dehydrogenase / 3,2-trans-enoyl-CoA isomerase: EHHADH (121477417); enoyl-CoA hydratase / long-chain 3-hydroxyacyl-CoA dehydrogenase: HADHA (121490718).
Step 3: (S)-3-Hydroxyhexadecanoyl-CoA <=> 3-Oxopalmitoyl-CoA. (S)-3-Hydroxyhexadecanoyl-CoA + NAD+ <=> 3-Oxopalmitoyl-CoA + NADH + H+ (R04737, EC 1.1.1.211, 1.1.1.35). Catalysed by 3-hydroxyacyl-CoA dehydrogenase: HADH (121493114); enoyl-CoA hydratase / 3-hydroxyacyl-CoA dehydrogenase / 3,2-trans-enoyl-CoA isomerase: EHHADH; enoyl-CoA hydratase / long-chain 3-hydroxyacyl-CoA dehydrogenase: HADHA.
Step 4: 3-Oxopalmitoyl-CoA <=> Tetradecanoyl-CoA + Acetyl-CoA. Tetradecanoyl-CoA + Acetyl-CoA <=> CoA + 3-Oxopalmitoyl-CoA (R03991, EC 2.3.1.16). Catalysed by acetyl-CoA acyltransferase 2: ACAA2 (121489297); acetyl-CoA acyltransferase: 121490697, HADHB (121490719), 121491344; acetyl-CoA acyltransferase 1: ACAA1 (121478790).
Step 5: Tetradecanoyl-CoA <=> trans-Tetradec-2-enoyl-CoA. Tetradecanoyl-CoA + FAD <=> trans-Tetradec-2-enoyl-CoA + FADH2 (R03990, EC 1.3.3.6, 1.3.8.7, 1.3.8.8, 1.3.8.9). Catalysed by acyl-CoA oxidase: ACOX1, ACOX3; acyl-CoA dehydrogenase: ACADM; long-chain-acyl-CoA dehydrogenase: ACADL; very long chain acyl-CoA dehydrogenase: ACADVL.
Step 6: trans-Tetradec-2-enoyl-CoA <=> (S)-3-Hydroxytetradecanoyl-CoA. (S)-3-Hydroxytetradecanoyl-CoA <=> trans-Tetradec-2-enoyl-CoA + H2O (R04740, EC 4.2.1.17). Catalysed by enoyl-CoA hydratase: ECHS1; enoyl-CoA hydratase / 3-hydroxyacyl-CoA dehydrogenase / 3,2-trans-enoyl-CoA isomerase: EHHADH; enoyl-CoA hydratase / long-chain 3-hydroxyacyl-CoA dehydrogenase: HADHA.
Step 7: (S)-3-Hydroxytetradecanoyl-CoA <=> 3-Oxotetradecanoyl-CoA. (S)-3-Hydroxytetradecanoyl-CoA + NAD+ <=> 3-Oxotetradecanoyl-CoA + NADH (R04739, EC 1.1.1.211, 1.1.1.35). Catalysed by 3-hydroxyacyl-CoA dehydrogenase: HADH; enoyl-CoA hydratase / 3-hydroxyacyl-CoA dehydrogenase / 3,2-trans-enoyl-CoA isomerase: EHHADH; enoyl-CoA hydratase / long-chain 3-hydroxyacyl-CoA dehydrogenase: HADHA.
Step 8: 3-Oxotetradecanoyl-CoA <=> Lauroyl-CoA + Acetyl-CoA. Lauroyl-CoA + Acetyl-CoA <=> CoA + 3-Oxotetradecanoyl-CoA (R03858, EC 2.3.1.16). Catalysed by acetyl-CoA acyltransferase 2: ACAA2; acetyl-CoA acyltransferase: 121490697, HADHB, 121491344; acetyl-CoA acyltransferase 1: ACAA1.
Step 9: Lauroyl-CoA <=> 2-trans-Dodecenoyl-CoA. Lauroyl-CoA + FAD <=> 2-trans-Dodecenoyl-CoA + FADH2 (R03857, EC 1.3.3.6, 1.3.8.7, 1.3.8.8). Catalysed by acyl-CoA oxidase: ACOX1, ACOX3; acyl-CoA dehydrogenase: ACADM; long-chain-acyl-CoA dehydrogenase: ACADL.
Step 10: 2-trans-Dodecenoyl-CoA <=> (S)-3-Hydroxydodecanoyl-CoA. (S)-3-Hydroxydodecanoyl-CoA <=> 2-trans-Dodecenoyl-CoA + H2O (R04170, EC 4.2.1.17). Catalysed by enoyl-CoA hydratase: ECHS1; enoyl-CoA hydratase / 3-hydroxyacyl-CoA dehydrogenase / 3,2-trans-enoyl-CoA isomerase: EHHADH; enoyl-CoA hydratase / long-chain 3-hydroxyacyl-CoA dehydrogenase: HADHA.
Step 11: (S)-3-Hydroxydodecanoyl-CoA <=> 3-Oxododecanoyl-CoA. (S)-3-Hydroxydodecanoyl-CoA + NAD+ <=> 3-Oxododecanoyl-CoA + NADH + H+ (R04741, EC 1.1.1.211, 1.1.1.35). Catalysed by 3-hydroxyacyl-CoA dehydrogenase: HADH; enoyl-CoA hydratase / 3-hydroxyacyl-CoA dehydrogenase / 3,2-trans-enoyl-CoA isomerase: EHHADH; enoyl-CoA hydratase / long-chain 3-hydroxyacyl-CoA dehydrogenase: HADHA.
Step 12: 3-Oxododecanoyl-CoA <=> Decanoyl-CoA + Acetyl-CoA. Decanoyl-CoA + Acetyl-CoA <=> CoA + 3-Oxododecanoyl-CoA (R04742, EC 2.3.1.16). Catalysed by acetyl-CoA acyltransferase 2: ACAA2; acetyl-CoA acyltransferase: 121490697, HADHB, 121491344; acetyl-CoA acyltransferase 1: ACAA1.
Step 13: Decanoyl-CoA <=> trans-Dec-2-enoyl-CoA. Decanoyl-CoA + FAD <=> trans-Dec-2-enoyl-CoA + FADH2 (R04754, EC 1.3.3.6, 1.3.8.7, 1.3.8.8). Catalysed by acyl-CoA oxidase: ACOX1, ACOX3; acyl-CoA dehydrogenase: ACADM; long-chain-acyl-CoA dehydrogenase: ACADL.
Step 14: trans-Dec-2-enoyl-CoA <=> (S)-Hydroxydecanoyl-CoA. (S)-Hydroxydecanoyl-CoA <=> trans-Dec-2-enoyl-CoA + H2O (R04744, EC 4.2.1.17). Catalysed by enoyl-CoA hydratase: ECHS1; enoyl-CoA hydratase / 3-hydroxyacyl-CoA dehydrogenase / 3,2-trans-enoyl-CoA isomerase: EHHADH; enoyl-CoA hydratase / long-chain 3-hydroxyacyl-CoA dehydrogenase: HADHA.
Step 15: (S)-Hydroxydecanoyl-CoA <=> 3-Oxodecanoyl-CoA. (S)-Hydroxydecanoyl-CoA + NAD+ <=> 3-Oxodecanoyl-CoA + NADH + H+ (R04743, EC 1.1.1.211, 1.1.1.35). Catalysed by 3-hydroxyacyl-CoA dehydrogenase: HADH; enoyl-CoA hydratase / 3-hydroxyacyl-CoA dehydrogenase / 3,2-trans-enoyl-CoA isomerase: EHHADH; enoyl-CoA hydratase / long-chain 3-hydroxyacyl-CoA dehydrogenase: HADHA.
Step 16: 3-Oxodecanoyl-CoA <=> Octanoyl-CoA + Acetyl-CoA. Octanoyl-CoA + Acetyl-CoA <=> CoA + 3-Oxodecanoyl-CoA (R03778, EC 2.3.1.16). Catalysed by acetyl-CoA acyltransferase 2: ACAA2; acetyl-CoA acyltransferase: 121490697, HADHB, 121491344; acetyl-CoA acyltransferase 1: ACAA1.
Step 17: Octanoyl-CoA <=> trans-Oct-2-enoyl-CoA. Octanoyl-CoA + FAD <=> trans-Oct-2-enoyl-CoA + FADH2 (R03777, EC 1.3.3.6, 1.3.8.7, 1.3.8.8). Catalysed by acyl-CoA oxidase: ACOX1, ACOX3; acyl-CoA dehydrogenase: ACADM; long-chain-acyl-CoA dehydrogenase: ACADL.
Step 18: trans-Oct-2-enoyl-CoA <=> (S)-3-Hydroxyoctanoyl-CoA. (S)-3-Hydroxyoctanoyl-CoA <=> trans-Oct-2-enoyl-CoA + H2O (R04746, EC 4.2.1.17). Catalysed by enoyl-CoA hydratase: ECHS1; enoyl-CoA hydratase / 3-hydroxyacyl-CoA dehydrogenase / 3,2-trans-enoyl-CoA isomerase: EHHADH; enoyl-CoA hydratase / long-chain 3-hydroxyacyl-CoA dehydrogenase: HADHA.
Step 19: (S)-3-Hydroxyoctanoyl-CoA <=> 3-Oxooctanoyl-CoA. (S)-3-Hydroxyoctanoyl-CoA + NAD+ <=> 3-Oxooctanoyl-CoA + NADH + H+ (R04745, EC 1.1.1.211, 1.1.1.35). Catalysed by 3-hydroxyacyl-CoA dehydrogenase: HADH; enoyl-CoA hydratase / 3-hydroxyacyl-CoA dehydrogenase / 3,2-trans-enoyl-CoA isomerase: EHHADH; enoyl-CoA hydratase / long-chain 3-hydroxyacyl-CoA dehydrogenase: HADHA.
Step 20: 3-Oxooctanoyl-CoA <=> Hexanoyl-CoA + Acetyl-CoA. Hexanoyl-CoA + Acetyl-CoA <=> CoA + 3-Oxooctanoyl-CoA (R04747, EC 2.3.1.16). Catalysed by acetyl-CoA acyltransferase 2: ACAA2; acetyl-CoA acyltransferase: 121490697, HADHB, 121491344; acetyl-CoA acyltransferase 1: ACAA1.
Step 21: Hexanoyl-CoA <=> trans-Hex-2-enoyl-CoA. Hexanoyl-CoA + FAD <=> trans-Hex-2-enoyl-CoA + FADH2 (R04751, EC 1.3.3.6, 1.3.8.1, 1.3.8.5, 1.3.8.7, 1.3.8.8). Catalysed by acyl-CoA oxidase: ACOX1, ACOX3; butyryl-CoA dehydrogenase: ACADS (121475785); acyl-CoA dehydrogenase: ACADM; long-chain-acyl-CoA dehydrogenase: ACADL; short-chain 2-methylacyl-CoA dehydrogenase: ACADSB (121484200).
Step 22: trans-Hex-2-enoyl-CoA <=> (S)-Hydroxyhexanoyl-CoA. (S)-Hydroxyhexanoyl-CoA <=> trans-Hex-2-enoyl-CoA + H2O (R04749, EC 4.2.1.17). Catalysed by enoyl-CoA hydratase: ECHS1; enoyl-CoA hydratase / 3-hydroxyacyl-CoA dehydrogenase / 3,2-trans-enoyl-CoA isomerase: EHHADH; enoyl-CoA hydratase / long-chain 3-hydroxyacyl-CoA dehydrogenase: HADHA.
Step 23: (S)-Hydroxyhexanoyl-CoA <=> 3-Oxohexanoyl-CoA. (S)-Hydroxyhexanoyl-CoA + NAD+ <=> 3-Oxohexanoyl-CoA + NADH + H+ (R04748, EC 1.1.1.211, 1.1.1.35). Catalysed by 3-hydroxyacyl-CoA dehydrogenase: HADH; enoyl-CoA hydratase / 3-hydroxyacyl-CoA dehydrogenase / 3,2-trans-enoyl-CoA isomerase: EHHADH; enoyl-CoA hydratase / long-chain 3-hydroxyacyl-CoA dehydrogenase: HADHA.
Step 24: 3-Oxohexanoyl-CoA <=> Butanoyl-CoA + Acetyl-CoA. Acetyl-CoA + Butanoyl-CoA <=> CoA + 3-Oxohexanoyl-CoA (R01177, EC 2.3.1.16, 2.3.1.9). Catalysed by acetyl-CoA C-acetyltransferase: ACAT2 (121484079), ACAT1 (121499983); acetyl-CoA acyltransferase 2: ACAA2; acetyl-CoA acyltransferase: 121490697, HADHB, 121491344; acetyl-CoA acyltransferase 1: ACAA1.
Step 25: Butanoyl-CoA <=> Crotonoyl-CoA. Butanoyl-CoA + FAD <=> FADH2 + Crotonoyl-CoA (R01175, EC 1.3.3.6, 1.3.8.1, 1.3.8.7). Catalysed by acyl-CoA oxidase: ACOX1, ACOX3; butyryl-CoA dehydrogenase: ACADS; acyl-CoA dehydrogenase: ACADM; short-chain 2-methylacyl-CoA dehydrogenase: ACADSB.
Step 26: Crotonoyl-CoA <=> (S)-3-Hydroxybutanoyl-CoA. (S)-3-Hydroxybutanoyl-CoA <=> Crotonoyl-CoA + H2O (R03026, EC 4.2.1.17). Catalysed by enoyl-CoA hydratase: ECHS1; enoyl-CoA hydratase / 3-hydroxyacyl-CoA dehydrogenase / 3,2-trans-enoyl-CoA isomerase: EHHADH; enoyl-CoA hydratase / long-chain 3-hydroxyacyl-CoA dehydrogenase: HADHA.
Step 27: (S)-3-Hydroxybutanoyl-CoA <=> Acetoacetyl-CoA. (S)-3-Hydroxybutanoyl-CoA + NAD+ <=> Acetoacetyl-CoA + NADH + H+ (R01975, EC 1.1.1.35). Catalysed by 3-hydroxyacyl-CoA dehydrogenase: HADH; enoyl-CoA hydratase / 3-hydroxyacyl-CoA dehydrogenase / 3,2-trans-enoyl-CoA isomerase: EHHADH.
Step 28: Acetoacetyl-CoA <=> Acetyl-CoA. 2 Acetyl-CoA <=> CoA + Acetoacetyl-CoA (R00238, EC 2.3.1.16, 2.3.1.9). Catalysed by acetyl-CoA C-acetyltransferase: ACAT2, ACAT1; acetyl-CoA acyltransferase 2: ACAA2; acetyl-CoA acyltransferase: 121490697, HADHB, 121491344; acetyl-CoA acyltransferase 1: ACAA1.

[Reaction sequence 3]
Step 1: Acyl-CoA + Acetyl-CoA => 3-Oxoacyl-CoA. Acyl-CoA + Acetyl-CoA <=> CoA + 3-Oxoacyl-CoA (R00391, EC 2.3.1.16). Catalysed by acetyl-CoA acyltransferase 2: ACAA2; acetyl-CoA acyltransferase: 121490697, HADHB, 121491344.
Step 2: 3-Oxoacyl-CoA => (3S)-3-Hydroxyacyl-CoA. (3S)-3-Hydroxyacyl-CoA + NAD+ <=> 3-Oxoacyl-CoA + NADH + H+ (R01778, EC 1.1.1.211, 1.1.1.35). Catalysed by 3-hydroxyacyl-CoA dehydrogenase: HADH; enoyl-CoA hydratase / long-chain 3-hydroxyacyl-CoA dehydrogenase: HADHA.
Step 3: (3S)-3-Hydroxyacyl-CoA => trans-2,3-Dehydroacyl-CoA. (3S)-3-Hydroxyacyl-CoA <=> trans-2,3-Dehydroacyl-CoA + H2O (R02685, EC 4.2.1.17). Catalysed by enoyl-CoA hydratase: ECHS1; enoyl-CoA hydratase / long-chain 3-hydroxyacyl-CoA dehydrogenase: HADHA.
Step 4: trans-2,3-Dehydroacyl-CoA => Acyl-CoA. Acyl-CoA + NADP+ <=> trans-2,3-Dehydroacyl-CoA + NADPH + H+ (R07162, EC 1.3.1.38). Catalysed by mitochondrial enoyl-[acyl-carrier protein] reductase / trans-2-enoyl-CoA reductase: MECR.
Step 5: From the substrate of step 1: Butanoyl-CoA + Acetyl-CoA <=> 3-Oxohexanoyl-CoA. Reaction R01177 (ACAT2, ACAT1, ACAA2, 121490697, HADHB, 121491344, ACAA1), as in step 24 of reaction sequence 2.
Step 6: 3-Oxohexanoyl-CoA <=> (S)-Hydroxyhexanoyl-CoA. Reaction R04748 (HADH, EHHADH, HADHA), as in step 23 of reaction sequence 2.
Step 7: (S)-Hydroxyhexanoyl-CoA <=> trans-Hex-2-enoyl-CoA. Reaction R04749 (ECHS1, EHHADH, HADHA), as in step 22 of reaction sequence 2.
Step 8: trans-Hex-2-enoyl-CoA <=> Hexanoyl-CoA. trans-Hex-2-enoyl-CoA + NADPH + H+ <=> Hexanoyl-CoA + NADP+ (R06985, EC 1.3.1.38). Catalysed by mitochondrial enoyl-[acyl-carrier protein] reductase / trans-2-enoyl-CoA reductase: MECR.
Step 9: Hexanoyl-CoA + Acetyl-CoA <=> 3-Oxooctanoyl-CoA. Reaction R04747 (ACAA2, 121490697, HADHB, 121491344, ACAA1), as in step 20 of reaction sequence 2.
Step 10: 3-Oxooctanoyl-CoA <=> (S)-3-Hydroxyoctanoyl-CoA. Reaction R04745 (HADH, EHHADH, HADHA), as in step 19 of reaction sequence 2.
Step 11: (S)-3-Hydroxyoctanoyl-CoA <=> trans-Oct-2-enoyl-CoA. Reaction R04746 (ECHS1, EHHADH, HADHA), as in step 18 of reaction sequence 2.
Step 12: trans-Oct-2-enoyl-CoA <=> Octanoyl-CoA. Octanoyl-CoA + NADP+ <=> trans-Oct-2-enoyl-CoA + NADPH + H+ (R03776, EC 1.3.1.38). Catalysed by mitochondrial enoyl-[acyl-carrier protein] reductase / trans-2-enoyl-CoA reductase: MECR.
Step 13: Octanoyl-CoA + Acetyl-CoA <=> 3-Oxodecanoyl-CoA. Reaction R03778 (ACAA2, 121490697, HADHB, 121491344, ACAA1), as in step 16 of reaction sequence 2.
Step 14: 3-Oxodecanoyl-CoA <=> (S)-Hydroxydecanoyl-CoA. Reaction R04743 (HADH, EHHADH, HADHA), as in step 15 of reaction sequence 2.
Step 15: (S)-Hydroxydecanoyl-CoA <=> trans-Dec-2-enoyl-CoA. Reaction R04744 (ECHS1, EHHADH, HADHA), as in step 14 of reaction sequence 2.
Step 16: trans-Dec-2-enoyl-CoA <=> Decanoyl-CoA. Decanoyl-CoA + NADP+ <=> trans-Dec-2-enoyl-CoA + NADPH + H+ (R04753, EC 1.3.1.38). Catalysed by mitochondrial enoyl-[acyl-carrier protein] reductase / trans-2-enoyl-CoA reductase: MECR.
Step 17: Decanoyl-CoA + Acetyl-CoA <=> 3-Oxododecanoyl-CoA. Reaction R04742 (ACAA2, 121490697, HADHB, 121491344, ACAA1), as in step 12 of reaction sequence 2.
Step 18: 3-Oxododecanoyl-CoA <=> (S)-3-Hydroxydodecanoyl-CoA. Reaction R04741 (HADH, EHHADH, HADHA), as in step 11 of reaction sequence 2.
Step 19: (S)-3-Hydroxydodecanoyl-CoA <=> 2-trans-Dodecenoyl-CoA. Reaction R04170 (ECHS1, EHHADH, HADHA), as in step 10 of reaction sequence 2.
Step 20: 2-trans-Dodecenoyl-CoA <=> Lauroyl-CoA. Lauroyl-CoA + NADP+ <=> 2-trans-Dodecenoyl-CoA + NADPH + H+ (R03856, EC 1.3.1.38). Catalysed by mitochondrial enoyl-[acyl-carrier protein] reductase / trans-2-enoyl-CoA reductase: MECR.
Step 21: Lauroyl-CoA + Acetyl-CoA <=> 3-Oxotetradecanoyl-CoA. Reaction R03858 (ACAA2, 121490697, HADHB, 121491344, ACAA1), as in step 8 of reaction sequence 2.
Step 22: 3-Oxotetradecanoyl-CoA <=> (S)-3-Hydroxytetradecanoyl-CoA. Reaction R04739 (HADH, EHHADH, HADHA), as in step 7 of reaction sequence 2.
Step 23: (S)-3-Hydroxytetradecanoyl-CoA <=> trans-Tetradec-2-enoyl-CoA. Reaction R04740 (ECHS1, EHHADH, HADHA), as in step 6 of reaction sequence 2.
Step 24: trans-Tetradec-2-enoyl-CoA <=> Tetradecanoyl-CoA. Tetradecanoyl-CoA + NADP+ <=> trans-Tetradec-2-enoyl-CoA + NADPH + H+ (R03989, EC 1.3.1.38). Catalysed by mitochondrial enoyl-[acyl-carrier protein] reductase / trans-2-enoyl-CoA reductase: MECR.
Step 25: Tetradecanoyl-CoA + Acetyl-CoA <=> 3-Oxopalmitoyl-CoA. Reaction R03991 (ACAA2, 121490697, HADHB, 121491344, ACAA1), as in step 4 of reaction sequence 2.
Step 26: 3-Oxopalmitoyl-CoA <=> (S)-3-Hydroxyhexadecanoyl-CoA. Reaction R04737 (HADH, EHHADH, HADHA), as in step 3 of reaction sequence 2.
Step 27: (S)-3-Hydroxyhexadecanoyl-CoA <=> trans-Hexadec-2-enoyl-CoA. Reaction R04738 (ECHS1, EHHADH, HADHA), as in step 2 of reaction sequence 2.
Step 28: trans-Hexadec-2-enoyl-CoA <=> Palmitoyl-CoA. Palmitoyl-CoA + NADP+ <=> trans-Hexadec-2-enoyl-CoA + NADPH + H+ (R01278, EC 1.3.1.38). Catalysed by mitochondrial enoyl-[acyl-carrier protein] reductase / trans-2-enoyl-CoA reductase: MECR.

[Reaction sequence 4]
Step 1: trans,trans-Farnesyl diphosphate <=> Presqualene diphosphate. 2 trans,trans-Farnesyl diphosphate <=> Diphosphate + Presqualene diphosphate (R00702, EC 2.5.1.21). Catalysed by farnesyl-diphosphate farnesyltransferase: FDFT1 (121496785).
Step 2: Presqualene diphosphate <=> Squalene. Presqualene diphosphate + NADPH + H+ <=> Diphosphate + Squalene + NADP+ (R02872, EC 2.5.1.21). Catalysed by farnesyl-diphosphate farnesyltransferase: FDFT1.
Step 3: Squalene <=> (S)-2,3-Epoxysqualene. Squalene + Oxygen + [Reduced NADPH---hemoprotein reductase] <=> (S)-2,3-Epoxysqualene + [Oxidized NADPH---hemoprotein reductase] + H2O (R02874, EC 1.14.14.17). Catalysed by squalene monooxygenase: SQLE (121499171).
Step 4: (S)-2,3-Epoxysqualene <=> Lanosterol (R03199, EC 5.4.99.7). Catalysed by lanosterol synthase: LSS (121479453).
Step 5: Lanosterol <=> 4,4-Dimethyl-5alpha-cholesta-8,14,24-trien-3beta-ol. Lanosterol + 3 [Reduced NADPH---hemoprotein reductase] + 3 Oxygen <=> 4,4-Dimethyl-5alpha-cholesta-8,14,24-trien-3beta-ol + Formate + 3 [Oxidized NADPH---hemoprotein reductase] + 4 H2O (R05640, EC 1.14.14.154). Catalysed by sterol 14alpha-demethylase: 121475156.
Step 6: 4,4-Dimethyl-5alpha-cholesta-8,14,24-trien-3beta-ol <=> 14-Demethyllanosterol. 14-Demethyllanosterol + NADP+ <=> 4,4-Dimethyl-5alpha-cholesta-8,14,24-trien-3beta-ol + NADPH + H+ (R05639, EC 1.3.1.70). Catalysed by Delta14-sterol reductase: TM7SF2 (121501778); Delta14-sterol reductase (lamin-B receptor): LBR (121496000).
Step 7: 14-Demethyllanosterol <=> 4alpha-Methylzymosterol-4-carboxylate. 14-Demethyllanosterol + 6 Ferrocytochrome b5 + 3 Oxygen + 6 H+ <=> 4alpha-Methylzymosterol-4-carboxylate + 6 Ferricytochrome b5 + 4 H2O (R07509, EC 1.14.18.9). Catalysed by methylsterol monooxygenase: MSMO1 (121481576), 121481939, 121483202, 121485237, 121501741.
Step 8: 4alpha-Methylzymosterol-4-carboxylate <=> 3-Keto-4-methylzymosterol. 4alpha-Methylzymosterol-4-carboxylate + NADP+ <=> 3-Keto-4-methylzymosterol + NADPH + H+ + CO2 (R07494, EC 1.1.1.170). Catalysed by sterol-4alpha-carboxylate 3-dehydrogenase (decarboxylating): NSDHL (121483462).
Step 9: 3-Keto-4-methylzymosterol <=> 4alpha-Methylzymosterol. 3-Keto-4-methylzymosterol + NADPH + H+ <=> 4alpha-Methylzymosterol + NADP+ (R07495, EC 1.1.1.270). Catalysed by 17beta-estradiol 17-dehydrogenase / 3beta-hydroxysteroid 3-dehydrogenase: HSD17B7 (121501279).
Step 10: 4alpha-Methylzymosterol <=> 4alpha-Carboxy-5alpha-cholesta-8,24-dien-3beta-ol. 4alpha-Methylzymosterol + 6 Ferrocytochrome b5 + 3 Oxygen + 6 H+ <=> 4alpha-Carboxy-5alpha-cholesta-8,24-dien-3beta-ol + 6 Ferricytochrome b5 + 4 H2O (R12403, EC 1.14.18.9). Catalysed by methylsterol monooxygenase: MSMO1, 121481939, 121483202, 121485237, 121501741.
Step 11: 4alpha-Carboxy-5alpha-cholesta-8,24-dien-3beta-ol <=> Zymosterone. 4alpha-Carboxy-5alpha-cholesta-8,24-dien-3beta-ol + NADP+ <=> Zymosterone + NADPH + H+ + CO2 (R12404, EC 1.1.1.170). Catalysed by sterol-4alpha-carboxylate 3-dehydrogenase (decarboxylating): NSDHL.

This pathway is Metabolic pathways - Vulpes lagopus (Arctic fox).
KEGG pathway vlg01100
Class: Pathway map
